Pathway: Metabolic pathways - Pseudomonas donghuensis (part 1 of 10)
KEGG pathway pdw01100
Organism: Pseudomonas donghuensis (Prokaryotes > Bacteria > other Gammaproteobacteria > Pseudomonas)
The steps and any description are KEGG's general ones. This genome's genes are matched to them by orthology.
Class: Pathway map

[Fatty acid biosynthesis, elongation (module M00083, complete in this genome)]
(1) Acetyl-[acyl-carrier protein] + Malonyl-[acyl-carrier protein] <=> Acetoacetyl-[acp]. Acetyl-[acyl-carrier protein] + Malonyl-[acyl-carrier protein] <=> Acetoacetyl-[acp] + CO2 + Acyl-carrier protein (R04355, EC 2.3.1.179, 2.3.1.41). Catalysed by 3-oxoacyl-[acyl-carrier-protein] synthase I: fabB (BV82_1055), BV82_2579; 3-oxoacyl-[acyl-carrier-protein] synthase II: BV82_2576, fabF (BV82_4054).
(2) Acetoacetyl-[acp] <=> (3R)-3-Hydroxybutanoyl-[acyl-carrier protein]. (3R)-3-Hydroxybutanoyl-[acyl-carrier protein] + NADP+ <=> Acetoacetyl-[acp] + NADPH + H+ (R04533, EC 1.1.1.100). Catalysed by 3-oxoacyl-[acyl-carrier protein] reductase: fabG (BV82_2577), BV82_2899, fabG (BV82_4056), BV82_4112, BV82_4707.
(3) (3R)-3-Hydroxybutanoyl-[acyl-carrier protein] <=> But-2-enoyl-[acyl-carrier protein]. (3R)-3-Hydroxybutanoyl-[acyl-carrier protein] <=> But-2-enoyl-[acyl-carrier protein] + H2O (R04428, EC 4.2.1.59). Catalysed by 3-hydroxyacyl-[acyl-carrier protein] dehydratase / trans-2-decenoyl-[acyl-carrier protein] isomerase: fabA (BV82_1056); 3-hydroxyacyl-[acyl-carrier-protein] dehydratase: fabZ (BV82_0541).
(4) But-2-enoyl-[acyl-carrier protein] <=> Butyryl-[acp]. Butyryl-[acp] + NAD+ <=> But-2-enoyl-[acyl-carrier protein] + NADH + H+ (R04429, EC 1.3.1.9). Catalysed by enoyl-[acyl-carrier protein] reductase / trans-2-enoyl-CoA reductase (NAD+): BV82_0177.
(5) Butyryl-[acp] + Malonyl-[acyl-carrier protein] <=> 3-Oxohexanoyl-[acp]. Butyryl-[acp] + Malonyl-[acyl-carrier protein] <=> 3-Oxohexanoyl-[acp] + CO2 + Acyl-carrier protein (R04952, EC 2.3.1.179, 2.3.1.41). Catalysed by 3-oxoacyl-[acyl-carrier-protein] synthase I: fabB, BV82_2579; 3-oxoacyl-[acyl-carrier-protein] synthase II: BV82_2576, fabF.
(6) 3-Oxohexanoyl-[acp] <=> (3R)-3-Hydroxyhexanoyl-[acyl-carrier protein]. (3R)-3-Hydroxyhexanoyl-[acyl-carrier protein] + NADP+ <=> 3-Oxohexanoyl-[acp] + NADPH + H+ (R04953, EC 1.1.1.100). Catalysed by 3-oxoacyl-[acyl-carrier protein] reductase: fabG, BV82_2899, BV82_4112, BV82_4707.
(7) (3R)-3-Hydroxyhexanoyl-[acyl-carrier protein] <=> trans-Hex-2-enoyl-[acp]. (3R)-3-Hydroxyhexanoyl-[acyl-carrier protein] <=> trans-Hex-2-enoyl-[acp] + H2O (R04954, EC 4.2.1.59). Catalysed by 3-hydroxyacyl-[acyl-carrier protein] dehydratase / trans-2-decenoyl-[acyl-carrier protein] isomerase: fabA; 3-hydroxyacyl-[acyl-carrier-protein] dehydratase: fabZ.
(8) trans-Hex-2-enoyl-[acp] <=> Hexanoyl-[acp]. Hexanoyl-[acp] + NAD+ <=> trans-Hex-2-enoyl-[acp] + NADH + H+ (R04955, EC 1.3.1.9). Catalysed by enoyl-[acyl-carrier protein] reductase / trans-2-enoyl-CoA reductase (NAD+): BV82_0177.
(9) Hexanoyl-[acp] + Malonyl-[acyl-carrier protein] <=> 3-Oxooctanoyl-[acp]. Hexanoyl-[acp] + Malonyl-[acyl-carrier protein] <=> 3-Oxooctanoyl-[acp] + CO2 + Acyl-carrier protein (R04957, EC 2.3.1.179, 2.3.1.41). Catalysed by 3-oxoacyl-[acyl-carrier-protein] synthase I: fabB, BV82_2579; 3-oxoacyl-[acyl-carrier-protein] synthase II: BV82_2576, fabF.
(10) 3-Oxooctanoyl-[acp] <=> (3R)-3-Hydroxyoctanoyl-[acyl-carrier protein]. (3R)-3-Hydroxyoctanoyl-[acyl-carrier protein] + NADP+ <=> 3-Oxooctanoyl-[acp] + NADPH + H+ (R04536, EC 1.1.1.100). Catalysed by 3-oxoacyl-[acyl-carrier protein] reductase: fabG, BV82_2899, BV82_4112, BV82_4707.
(11) (3R)-3-Hydroxyoctanoyl-[acyl-carrier protein] <=> trans-Oct-2-enoyl-[acp]. (3R)-3-Hydroxyoctanoyl-[acyl-carrier protein] <=> trans-Oct-2-enoyl-[acp] + H2O (R04537, EC 4.2.1.59). Catalysed by 3-hydroxyacyl-[acyl-carrier protein] dehydratase / trans-2-decenoyl-[acyl-carrier protein] isomerase: fabA; 3-hydroxyacyl-[acyl-carrier-protein] dehydratase: fabZ.
(12) trans-Oct-2-enoyl-[acp] <=> Octanoyl-[acp]. Octanoyl-[acp] + NAD+ <=> trans-Oct-2-enoyl-[acp] + NADH + H+ (R04958, EC 1.3.1.9). Catalysed by enoyl-[acyl-carrier protein] reductase / trans-2-enoyl-CoA reductase (NAD+): BV82_0177.
(13) Octanoyl-[acp] + Malonyl-[acyl-carrier protein] <=> 3-Oxodecanoyl-[acp]. Octanoyl-[acp] + Malonyl-[acyl-carrier protein] <=> 3-Oxodecanoyl-[acp] + CO2 + Acyl-carrier protein (R04960, EC 2.3.1.179, 2.3.1.41). Catalysed by 3-oxoacyl-[acyl-carrier-protein] synthase I: fabB, BV82_2579; 3-oxoacyl-[acyl-carrier-protein] synthase II: BV82_2576, fabF.
(14) 3-Oxodecanoyl-[acp] <=> (3R)-3-Hydroxydecanoyl-[acyl-carrier protein]. (3R)-3-Hydroxydecanoyl-[acyl-carrier protein] + NADP+ <=> 3-Oxodecanoyl-[acp] + NADPH (R04534, EC 1.1.1.100). Catalysed by 3-oxoacyl-[acyl-carrier protein] reductase: fabG, BV82_2899, BV82_4112, BV82_4707.
(15) (3R)-3-Hydroxydecanoyl-[acyl-carrier protein] <=> trans-Dec-2-enoyl-[acp]. (3R)-3-Hydroxydecanoyl-[acyl-carrier protein] <=> trans-Dec-2-enoyl-[acp] + H2O (R04535, EC 4.2.1.59). Catalysed by 3-hydroxyacyl-[acyl-carrier protein] dehydratase / trans-2-decenoyl-[acyl-carrier protein] isomerase: fabA; 3-hydroxyacyl-[acyl-carrier-protein] dehydratase: fabZ.
(16) trans-Dec-2-enoyl-[acp] <=> Decanoyl-[acp]. Decanoyl-[acp] + NAD+ <=> trans-Dec-2-enoyl-[acp] + NADH + H+ (R04961, EC 1.3.1.9). Catalysed by enoyl-[acyl-carrier protein] reductase / trans-2-enoyl-CoA reductase (NAD+): BV82_0177.
(17) Decanoyl-[acp] + Malonyl-[acyl-carrier protein] <=> 3-Oxododecanoyl-[acp]. Decanoyl-[acp] + Malonyl-[acyl-carrier protein] <=> 3-Oxododecanoyl-[acp] + CO2 + Acyl-carrier protein (R04963, EC 2.3.1.179, 2.3.1.41). Catalysed by 3-oxoacyl-[acyl-carrier-protein] synthase I: fabB, BV82_2579; 3-oxoacyl-[acyl-carrier-protein] synthase II: BV82_2576, fabF.
(18) 3-Oxododecanoyl-[acp] <=> (3R)-3-Hydroxydodecanoyl-[acyl-carrier protein]. (3R)-3-Hydroxydodecanoyl-[acyl-carrier protein] + NADP+ <=> 3-Oxododecanoyl-[acp] + NADPH + H+ (R04964, EC 1.1.1.100). Catalysed by 3-oxoacyl-[acyl-carrier protein] reductase: fabG, BV82_2899, BV82_4112, BV82_4707.
(19) (3R)-3-Hydroxydodecanoyl-[acyl-carrier protein] <=> trans-Dodec-2-enoyl-[acp]. (3R)-3-Hydroxydodecanoyl-[acyl-carrier protein] <=> trans-Dodec-2-enoyl-[acp] + H2O (R04965, EC 4.2.1.59). Catalysed by 3-hydroxyacyl-[acyl-carrier protein] dehydratase / trans-2-decenoyl-[acyl-carrier protein] isomerase: fabA; 3-hydroxyacyl-[acyl-carrier-protein] dehydratase: fabZ.
(20) trans-Dodec-2-enoyl-[acp] <=> Dodecanoyl-[acyl-carrier protein]. Dodecanoyl-[acyl-carrier protein] + NAD+ <=> trans-Dodec-2-enoyl-[acp] + NADH + H+ (R04724, EC 1.3.1.9). Catalysed by enoyl-[acyl-carrier protein] reductase / trans-2-enoyl-CoA reductase (NAD+): BV82_0177.
(21) Dodecanoyl-[acyl-carrier protein] + Malonyl-[acyl-carrier protein] <=> 3-Oxotetradecanoyl-[acp]. Dodecanoyl-[acyl-carrier protein] + Malonyl-[acyl-carrier protein] <=> 3-Oxotetradecanoyl-[acp] + CO2 + Acyl-carrier protein (R04726, EC 2.3.1.179, 2.3.1.41). Catalysed by 3-oxoacyl-[acyl-carrier-protein] synthase I: fabB, BV82_2579; 3-oxoacyl-[acyl-carrier-protein] synthase II: BV82_2576, fabF.
(22) 3-Oxotetradecanoyl-[acp] <=> (3R)-3-Hydroxytetradecanoyl-[acyl-carrier protein]. (3R)-3-Hydroxytetradecanoyl-[acyl-carrier protein] + NADP+ <=> 3-Oxotetradecanoyl-[acp] + NADPH + H+ (R04566, EC 1.1.1.100). Catalysed by 3-oxoacyl-[acyl-carrier protein] reductase: fabG, BV82_2899, BV82_4112, BV82_4707.
(23) (3R)-3-Hydroxytetradecanoyl-[acyl-carrier protein] <=> trans-Tetradec-2-enoyl-[acp]. (3R)-3-Hydroxytetradecanoyl-[acyl-carrier protein] <=> trans-Tetradec-2-enoyl-[acp] + H2O (R04568, EC 4.2.1.59). Catalysed by 3-hydroxyacyl-[acyl-carrier protein] dehydratase / trans-2-decenoyl-[acyl-carrier protein] isomerase: fabA; 3-hydroxyacyl-[acyl-carrier-protein] dehydratase: fabZ.
(24) trans-Tetradec-2-enoyl-[acp] <=> Tetradecanoyl-[acp]. Tetradecanoyl-[acp] + NAD+ <=> trans-Tetradec-2-enoyl-[acp] + NADH + H+ (R04966, EC 1.3.1.9). Catalysed by enoyl-[acyl-carrier protein] reductase / trans-2-enoyl-CoA reductase (NAD+): BV82_0177.
(25) Tetradecanoyl-[acp] + Malonyl-[acyl-carrier protein] <=> 3-Oxohexadecanoyl-[acp]. Tetradecanoyl-[acp] + Malonyl-[acyl-carrier protein] <=> 3-Oxohexadecanoyl-[acp] + CO2 + Acyl-carrier protein (R04968, EC 2.3.1.179, 2.3.1.41). Catalysed by 3-oxoacyl-[acyl-carrier-protein] synthase I: fabB, BV82_2579; 3-oxoacyl-[acyl-carrier-protein] synthase II: BV82_2576, fabF.
(26) 3-Oxohexadecanoyl-[acp] <=> (3R)-3-Hydroxypalmitoyl-[acyl-carrier protein]. (3R)-3-Hydroxypalmitoyl-[acyl-carrier protein] + NADP+ <=> 3-Oxohexadecanoyl-[acp] + NADPH + H+ (R04543, EC 1.1.1.100). Catalysed by 3-oxoacyl-[acyl-carrier protein] reductase: fabG, BV82_2899, BV82_4112, BV82_4707.
(27) (3R)-3-Hydroxypalmitoyl-[acyl-carrier protein] <=> trans-Hexadec-2-enoyl-[acp]. (3R)-3-Hydroxypalmitoyl-[acyl-carrier protein] <=> trans-Hexadec-2-enoyl-[acp] + H2O (R04544, EC 4.2.1.59). Catalysed by 3-hydroxyacyl-[acyl-carrier protein] dehydratase / trans-2-decenoyl-[acyl-carrier protein] isomerase: fabA; 3-hydroxyacyl-[acyl-carrier-protein] dehydratase: fabZ.
(28) trans-Hexadec-2-enoyl-[acp] <=> Hexadecanoyl-[acp]. Hexadecanoyl-[acp] + NAD+ <=> trans-Hexadec-2-enoyl-[acp] + NADH + H+ (R04969, EC 1.3.1.9). Catalysed by enoyl-[acyl-carrier protein] reductase / trans-2-enoyl-CoA reductase (NAD+): BV82_0177.

[beta-Oxidation (module M00087, complete in this genome)]
(1) Palmitoyl-CoA <=> trans-Hexadec-2-enoyl-CoA. Palmitoyl-CoA + FAD <=> trans-Hexadec-2-enoyl-CoA + FADH2 (R01279, EC 1.3.8.7, 1.3.99.-). Catalysed by acyl-CoA dehydrogenase: BV82_1204, BV82_5124; acyl-CoA dehydrogenase: BV82_4079.
(2) trans-Hexadec-2-enoyl-CoA <=> (S)-3-Hydroxyhexadecanoyl-CoA. (S)-3-Hydroxyhexadecanoyl-CoA <=> trans-Hexadec-2-enoyl-CoA + H2O (R04738, EC 4.2.1.17). Catalysed by enoyl-CoA hydratase: BV82_1127, BV82_5061; 3-hydroxyacyl-CoA dehydrogenase / enoyl-CoA hydratase / 3-hydroxybutyryl-CoA epimerase / enoyl-CoA isomerase: fadB (BV82_3910).
(3) (S)-3-Hydroxyhexadecanoyl-CoA <=> 3-Oxopalmitoyl-CoA. (S)-3-Hydroxyhexadecanoyl-CoA + NAD+ <=> 3-Oxopalmitoyl-CoA + NADH + H+ (R04737, EC 1.1.1.35). Catalysed by 3-hydroxyacyl-CoA dehydrogenase / enoyl-CoA hydratase / 3-hydroxybutyryl-CoA epimerase / enoyl-CoA isomerase: fadB.
(4) 3-Oxopalmitoyl-CoA <=> Tetradecanoyl-CoA + Acetyl-CoA. Tetradecanoyl-CoA + Acetyl-CoA <=> CoA + 3-Oxopalmitoyl-CoA (R03991, EC 2.3.1.16). Catalysed by acetyl-CoA acyltransferase: fadA (BV82_3909).
(5) Tetradecanoyl-CoA <=> trans-Tetradec-2-enoyl-CoA. Tetradecanoyl-CoA + FAD <=> trans-Tetradec-2-enoyl-CoA + FADH2 (R03990, EC 1.3.8.7, 1.3.99.-). Catalysed by acyl-CoA dehydrogenase: BV82_1204, BV82_5124; acyl-CoA dehydrogenase: BV82_4079.
(6) trans-Tetradec-2-enoyl-CoA <=> (S)-3-Hydroxytetradecanoyl-CoA. (S)-3-Hydroxytetradecanoyl-CoA <=> trans-Tetradec-2-enoyl-CoA + H2O (R04740, EC 4.2.1.17). Catalysed by enoyl-CoA hydratase: BV82_1127, BV82_5061; 3-hydroxyacyl-CoA dehydrogenase / enoyl-CoA hydratase / 3-hydroxybutyryl-CoA epimerase / enoyl-CoA isomerase: fadB.
(7) (S)-3-Hydroxytetradecanoyl-CoA <=> 3-Oxotetradecanoyl-CoA. (S)-3-Hydroxytetradecanoyl-CoA + NAD+ <=> 3-Oxotetradecanoyl-CoA + NADH (R04739, EC 1.1.1.35). Catalysed by 3-hydroxyacyl-CoA dehydrogenase / enoyl-CoA hydratase / 3-hydroxybutyryl-CoA epimerase / enoyl-CoA isomerase: fadB.
(8) 3-Oxotetradecanoyl-CoA <=> Lauroyl-CoA + Acetyl-CoA. Lauroyl-CoA + Acetyl-CoA <=> CoA + 3-Oxotetradecanoyl-CoA (R03858, EC 2.3.1.16). Catalysed by acetyl-CoA acyltransferase: fadA.
(9) Lauroyl-CoA <=> 2-trans-Dodecenoyl-CoA. Lauroyl-CoA + FAD <=> 2-trans-Dodecenoyl-CoA + FADH2 (R03857, EC 1.3.8.7, 1.3.99.-). Catalysed by acyl-CoA dehydrogenase: BV82_1204, BV82_5124; acyl-CoA dehydrogenase: BV82_4079.
(10) 2-trans-Dodecenoyl-CoA <=> (S)-3-Hydroxydodecanoyl-CoA. (S)-3-Hydroxydodecanoyl-CoA <=> 2-trans-Dodecenoyl-CoA + H2O (R04170, EC 4.2.1.17). Catalysed by enoyl-CoA hydratase: BV82_1127, BV82_5061; 3-hydroxyacyl-CoA dehydrogenase / enoyl-CoA hydratase / 3-hydroxybutyryl-CoA epimerase / enoyl-CoA isomerase: fadB.
(11) (S)-3-Hydroxydodecanoyl-CoA <=> 3-Oxododecanoyl-CoA. (S)-3-Hydroxydodecanoyl-CoA + NAD+ <=> 3-Oxododecanoyl-CoA + NADH + H+ (R04741, EC 1.1.1.35). Catalysed by 3-hydroxyacyl-CoA dehydrogenase / enoyl-CoA hydratase / 3-hydroxybutyryl-CoA epimerase / enoyl-CoA isomerase: fadB.
(12) 3-Oxododecanoyl-CoA <=> Decanoyl-CoA + Acetyl-CoA. Decanoyl-CoA + Acetyl-CoA <=> CoA + 3-Oxododecanoyl-CoA (R04742, EC 2.3.1.16). Catalysed by acetyl-CoA acyltransferase: fadA.
(13) Decanoyl-CoA <=> trans-Dec-2-enoyl-CoA. Decanoyl-CoA + FAD <=> trans-Dec-2-enoyl-CoA + FADH2 (R04754, EC 1.3.8.7, 1.3.99.-). Catalysed by acyl-CoA dehydrogenase: BV82_1204, BV82_5124; acyl-CoA dehydrogenase: BV82_4079.
(14) trans-Dec-2-enoyl-CoA <=> (S)-Hydroxydecanoyl-CoA. (S)-Hydroxydecanoyl-CoA <=> trans-Dec-2-enoyl-CoA + H2O (R04744, EC 4.2.1.17). Catalysed by enoyl-CoA hydratase: BV82_1127, BV82_5061; 3-hydroxyacyl-CoA dehydrogenase / enoyl-CoA hydratase / 3-hydroxybutyryl-CoA epimerase / enoyl-CoA isomerase: fadB.
(15) (S)-Hydroxydecanoyl-CoA <=> 3-Oxodecanoyl-CoA. Reaction R04743. No gene is listed for this step.
(16) 3-Oxodecanoyl-CoA <=> Octanoyl-CoA + Acetyl-CoA. Octanoyl-CoA + Acetyl-CoA <=> CoA + 3-Oxodecanoyl-CoA (R03778, EC 2.3.1.16). Catalysed by acetyl-CoA acyltransferase: fadA.
(17) Octanoyl-CoA <=> trans-Oct-2-enoyl-CoA. Octanoyl-CoA + FAD <=> trans-Oct-2-enoyl-CoA + FADH2 (R03777, EC 1.3.8.7, 1.3.99.-). Catalysed by acyl-CoA dehydrogenase: BV82_1204, BV82_5124; acyl-CoA dehydrogenase: BV82_4079.
(18) trans-Oct-2-enoyl-CoA <=> (S)-3-Hydroxyoctanoyl-CoA. (S)-3-Hydroxyoctanoyl-CoA <=> trans-Oct-2-enoyl-CoA + H2O (R04746, EC 4.2.1.17). Catalysed by enoyl-CoA hydratase: BV82_1127, BV82_5061; 3-hydroxyacyl-CoA dehydrogenase / enoyl-CoA hydratase / 3-hydroxybutyryl-CoA epimerase / enoyl-CoA isomerase: fadB.
(19) (S)-3-Hydroxyoctanoyl-CoA <=> 3-Oxooctanoyl-CoA. (S)-3-Hydroxyoctanoyl-CoA + NAD+ <=> 3-Oxooctanoyl-CoA + NADH + H+ (R04745, EC 1.1.1.35). Catalysed by 3-hydroxyacyl-CoA dehydrogenase / enoyl-CoA hydratase / 3-hydroxybutyryl-CoA epimerase / enoyl-CoA isomerase: fadB.
(20) 3-Oxooctanoyl-CoA <=> Hexanoyl-CoA + Acetyl-CoA. Hexanoyl-CoA + Acetyl-CoA <=> CoA + 3-Oxooctanoyl-CoA (R04747, EC 2.3.1.16). Catalysed by acetyl-CoA acyltransferase: fadA.
(21) Hexanoyl-CoA <=> trans-Hex-2-enoyl-CoA. Hexanoyl-CoA + FAD <=> trans-Hex-2-enoyl-CoA + FADH2 (R04751, EC 1.3.8.1, 1.3.8.7, 1.3.99.-). Catalysed by butyryl-CoA dehydrogenase: BV82_1126; acyl-CoA dehydrogenase: BV82_1204, BV82_5124; acyl-CoA dehydrogenase: BV82_4079.
(22) trans-Hex-2-enoyl-CoA <=> (S)-Hydroxyhexanoyl-CoA. (S)-Hydroxyhexanoyl-CoA <=> trans-Hex-2-enoyl-CoA + H2O (R04749, EC 4.2.1.17). Catalysed by enoyl-CoA hydratase: BV82_1127, BV82_5061; 3-hydroxyacyl-CoA dehydrogenase / enoyl-CoA hydratase / 3-hydroxybutyryl-CoA epimerase / enoyl-CoA isomerase: fadB.
(23) (S)-Hydroxyhexanoyl-CoA <=> 3-Oxohexanoyl-CoA. (S)-Hydroxyhexanoyl-CoA + NAD+ <=> 3-Oxohexanoyl-CoA + NADH + H+ (R04748, EC 1.1.1.35). Catalysed by 3-hydroxyacyl-CoA dehydrogenase / enoyl-CoA hydratase / 3-hydroxybutyryl-CoA epimerase / enoyl-CoA isomerase: fadB.
(24) 3-Oxohexanoyl-CoA <=> Butanoyl-CoA + Acetyl-CoA. Acetyl-CoA + Butanoyl-CoA <=> CoA + 3-Oxohexanoyl-CoA (R01177, EC 2.3.1.16, 2.3.1.9). Catalysed by acetyl-CoA C-acetyltransferase: BV82_1125, BV82_2012, BV82_2900, BV82_3193, BV82_4840; acetyl-CoA acyltransferase: fadA.
(25) Butanoyl-CoA <=> Crotonoyl-CoA. Butanoyl-CoA + FAD <=> FADH2 + Crotonoyl-CoA (R01175, EC 1.3.8.1, 1.3.8.7, 1.3.99.-). Catalysed by butyryl-CoA dehydrogenase: BV82_1126; acyl-CoA dehydrogenase: BV82_1204, BV82_5124; acyl-CoA dehydrogenase: BV82_4079.
(26) Crotonoyl-CoA <=> (S)-3-Hydroxybutanoyl-CoA. (S)-3-Hydroxybutanoyl-CoA <=> Crotonoyl-CoA + H2O (R03026, EC 4.2.1.17). Catalysed by enoyl-CoA hydratase: BV82_1127, BV82_5061; 3-hydroxyacyl-CoA dehydrogenase / enoyl-CoA hydratase / 3-hydroxybutyryl-CoA epimerase / enoyl-CoA isomerase: fadB.
(27) (S)-3-Hydroxybutanoyl-CoA <=> Acetoacetyl-CoA. (S)-3-Hydroxybutanoyl-CoA + NAD+ <=> Acetoacetyl-CoA + NADH + H+ (R01975, EC 1.1.1.35). Catalysed by 3-hydroxyacyl-CoA dehydrogenase / enoyl-CoA hydratase / 3-hydroxybutyryl-CoA epimerase / enoyl-CoA isomerase: fadB.
(28) Acetoacetyl-CoA <=> Acetyl-CoA. 2 Acetyl-CoA <=> CoA + Acetoacetyl-CoA (R00238, EC 2.3.1.16, 2.3.1.9). Catalysed by acetyl-CoA C-acetyltransferase: BV82_1125, BV82_2012, BV82_2900, BV82_3193, BV82_4840; acetyl-CoA acyltransferase: fadA.

[Citrate cycle (TCA cycle, Krebs cycle) (module M00009, complete in this genome)]
(1) Acetyl-CoA + Oxaloacetate <=> Citrate. Citrate + CoA <=> Acetyl-CoA + H2O + Oxaloacetate (R00351, EC 2.3.3.1, 2.3.3.5). Catalysed by citrate synthase: gltA (BV82_1035); 2-methylcitrate synthase: prpC (BV82_3810).
(2) Citrate <=> Isocitrate. Citrate <=> cis-Aconitate + H2O (R01325, EC 4.2.1.3). Catalysed by aconitate hydratase: acnA (BV82_3936); aconitate hydratase 2 / 2-methylisocitrate dehydratase: acnB (BV82_3806). Then: Isocitrate <=> cis-Aconitate + H2O (R01900, EC 4.2.1.3). Catalysed by aconitate hydratase: acnA; aconitate hydratase 2 / 2-methylisocitrate dehydratase: acnB. Alternatively: Citrate <=> Isocitrate (R01324, EC 4.2.1.3). Catalysed by aconitate hydratase: acnA; aconitate hydratase 2 / 2-methylisocitrate dehydratase: acnB.
(3) Isocitrate <=> 2-Oxoglutarate. Isocitrate + NADP+ <=> Oxalosuccinate + NADPH + H+ (R01899, EC 1.1.1.42). Catalysed by isocitrate dehydrogenase: BV82_1246, icd (BV82_1248). Then: Oxalosuccinate <=> 2-Oxoglutarate + CO2 (R00268, EC 1.1.1.42). Catalysed by isocitrate dehydrogenase: BV82_1246, icd. Alternatively: Isocitrate + NADP+ <=> 2-Oxoglutarate + CO2 + NADPH + H+ (R00267, EC 1.1.1.42). Catalysed by isocitrate dehydrogenase: BV82_1246, icd.
(4) 2-Oxoglutarate + Enzyme N6-(lipoyl)lysine => [Dihydrolipoyllysine-residue succinyltransferase] S-succinyldihydrolipoyllysine. 2-Oxoglutarate + Thiamin diphosphate <=> 3-Carboxy-1-hydroxypropyl-ThPP + CO2 (R00621, EC 1.2.4.2). Catalysed by 2-oxoglutarate dehydrogenase E1 component: BV82_1040. Then: 3-Carboxy-1-hydroxypropyl-ThPP + Enzyme N6-(lipoyl)lysine <=> [Dihydrolipoyllysine-residue succinyltransferase] S-succinyldihydrolipoyllysine + Thiamin diphosphate (R03316, EC 1.2.4.2). Catalysed by 2-oxoglutarate dehydrogenase E1 component: BV82_1040. Alternatively: 2-Oxoglutarate + Enzyme N6-(lipoyl)lysine <=> [Dihydrolipoyllysine-residue succinyltransferase] S-succinyldihydrolipoyllysine + CO2 (R01700, EC 1.2.4.2). Catalysed by 2-oxoglutarate dehydrogenase E1 component: BV82_1040.
(5) [Dihydrolipoyllysine-residue succinyltransferase] S-succinyldihydrolipoyllysine => Succinyl-CoA + Enzyme N6-(dihydrolipoyl)lysine. Succinyl-CoA + Enzyme N6-(dihydrolipoyl)lysine <=> CoA + [Dihydrolipoyllysine-residue succinyltransferase] S-succinyldihydrolipoyllysine (R02570, EC 2.3.1.61). Catalysed by 2-oxoglutarate dehydrogenase E2 component (dihydrolipoamide succinyltransferase): odhB (BV82_1041).
(6) Enzyme N6-(dihydrolipoyl)lysine <=> Enzyme N6-(lipoyl)lysine. Enzyme N6-(dihydrolipoyl)lysine + NAD+ <=> Enzyme N6-(lipoyl)lysine + NADH + H+ (R07618, EC 1.8.1.4). Catalysed by dihydrolipoyl dehydrogenase: lpdA (BV82_0838), lpdA (BV82_1042), lpdA (BV82_2259).
(7) Succinyl-CoA <=> Succinate. ATP + Succinate + CoA <=> ADP + Orthophosphate + Succinyl-CoA (R00405, EC 6.2.1.5). Catalysed by succinyl-CoA synthetase alpha subunit: sucD (BV82_1044); succinyl-CoA synthetase beta subunit: sucC (BV82_1043). Alternatively: Succinyl-CoA + Acetate <=> Acetyl-CoA + Succinate (R10343, EC 2.8.3.18). Catalysed by succinyl-CoA:acetate CoA-transferase: BV82_2398.
(8) Succinate <=> Fumarate. Quinone + Succinate <=> Hydroquinone + Fumarate (R02164, EC 1.3.5.1). Catalysed by succinate dehydrogenase flavoprotein subunit: BV82_1038; succinate dehydrogenase iron-sulfur subunit: BV82_1039; succinate dehydrogenase cytochrome b subunit: sdhC (BV82_1036); succinate dehydrogenase membrane anchor subunit: sdhD (BV82_1037).
(9) Fumarate <=> (S)-Malate. (S)-Malate <=> Fumarate + H2O (R01082, EC 4.2.1.2). Catalysed by fumarate hydratase, class I: BV82_4581; fumarate hydratase, class II: BV82_0324, BV82_4193.
(10) (S)-Malate <=> Oxaloacetate. (S)-Malate + Quinone <=> Oxaloacetate + Hydroquinone (R00361, EC 1.1.5.4). Catalysed by malate dehydrogenase (quinone): mqo (BV82_0130), mqo (BV82_3928).

[Tetrahydrofolate biosynthesis, GTP => THF (module M00126, complete in this genome)]
(1) GTP <=> Formamidopyrimidine nucleoside triphosphate. GTP + H2O <=> Formamidopyrimidine nucleoside triphosphate (R00428, EC 3.5.4.16). Catalysed by GTP cyclohydrolase IA: folE (BV82_4151); GTP cyclohydrolase IB: BV82_2255.
(2) Formamidopyrimidine nucleoside triphosphate <=> 2,5-Diaminopyrimidine nucleoside triphosphate. Formamidopyrimidine nucleoside triphosphate + H2O <=> 2,5-Diaminopyrimidine nucleoside triphosphate + Formate (R05046, EC 3.5.4.16). Catalysed by GTP cyclohydrolase IA: folE; GTP cyclohydrolase IB: BV82_2255.
(3) 2,5-Diaminopyrimidine nucleoside triphosphate <=> 2,5-Diamino-6-(5'-triphosphoryl-3',4'-trihydroxy-2'-oxopentyl)-amino-4-oxopyrimidine (R05048, EC 3.5.4.16). Catalysed by GTP cyclohydrolase IA: folE; GTP cyclohydrolase IB: BV82_2255.
(4) 2,5-Diamino-6-(5'-triphosphoryl-3',4'-trihydroxy-2'-oxopentyl)-amino-4-oxopyrimidine <=> 7,8-Dihydroneopterin 3'-triphosphate. 7,8-Dihydroneopterin 3'-triphosphate + H2O <=> 2,5-Diamino-6-(5'-triphosphoryl-3',4'-trihydroxy-2'-oxopentyl)-amino-4-oxopyrimidine (R04639, EC 3.5.4.16). Catalysed by GTP cyclohydrolase IA: folE; GTP cyclohydrolase IB: BV82_2255.
(5) 7,8-Dihydroneopterin 3'-triphosphate <=> Dihydroneopterin phosphate. Reaction R04638. No gene is listed for this step.
(6) Dihydroneopterin phosphate <=> 7,8-Dihydroneopterin. Reaction R04621. No gene is listed for this step.
  Alternative to steps 5-6: 7,8-Dihydroneopterin 3'-triphosphate <=> 7,8-Dihydroneopterin. 7,8-Dihydroneopterin 3'-triphosphate + 3 H2O <=> 7,8-Dihydroneopterin + 3 Orthophosphate (R04620, EC 3.1.3.1). Catalysed by alkaline phosphatase D: BV82_5104.
(7) 7,8-Dihydroneopterin <=> 6-(Hydroxymethyl)-7,8-dihydropterin. 7,8-Dihydroneopterin <=> Glycolaldehyde + 6-(Hydroxymethyl)-7,8-dihydropterin (R03504, EC 4.1.2.25). Catalysed by 7,8-dihydroneopterin aldolase/epimerase/oxygenase: folB (BV82_1900).
(8) 6-(Hydroxymethyl)-7,8-dihydropterin <=> 6-Hydroxymethyl-7,8-dihydropterin diphosphate. ATP + 6-(Hydroxymethyl)-7,8-dihydropterin <=> AMP + 6-Hydroxymethyl-7,8-dihydropterin diphosphate (R03503, EC 2.7.6.3). Catalysed by 2-amino-4-hydroxy-6-hydroxymethyldihydropteridine diphosphokinase: folK (BV82_1901), folK (BV82_4834).
(9) From the product of step 7: 6-(Hydroxymethyl)-7,8-dihydropterin <=> Dihydropteroate. 6-(Hydroxymethyl)-7,8-dihydropterin + 4-Aminobenzoate <=> Dihydropteroate + H2O (R03066, EC 2.5.1.15). Catalysed by dihydropteroate synthase: folP (BV82_4856).
(10) From the product of step 8: 6-Hydroxymethyl-7,8-dihydropterin diphosphate <=> Dihydropteroate. 6-Hydroxymethyl-7,8-dihydropterin diphosphate + 4-Aminobenzoate <=> Diphosphate + Dihydropteroate (R03067, EC 2.5.1.15). Catalysed by dihydropteroate synthase: folP.
(11) Dihydropteroate <=> Dihydrofolate. ATP + Dihydropteroate + L-Glutamate <=> ADP + Orthophosphate + Dihydrofolate (R02237, EC 6.3.2.12, 6.3.2.17). Catalysed by dihydrofolate synthase / folylpolyglutamate synthase: folC (BV82_4018).
(12) Dihydrofolate <=> Tetrahydrofolate. Tetrahydrofolate + NAD+ <=> Dihydrofolate + NADH + H+ (R00936, EC 1.5.1.3). Catalysed by dihydrofolate reductase: BV82_2505; dihydromonapterin reductase / dihydrofolate reductase: folM (BV82_0182). Alternatively: Tetrahydrofolate + NADP+ <=> Dihydrofolate + NADPH + H+ (R00939, EC 1.5.1.3). Catalysed by dihydrofolate reductase: BV82_2505; dihydromonapterin reductase / dihydrofolate reductase: folM.

[De novo purine biosynthesis, PRPP + glutamine => IMP (module M00048, complete in this genome)]
(1) 5-Phospho-alpha-D-ribose 1-diphosphate + L-Glutamine <=> 5-Phosphoribosylamine. 5-Phosphoribosylamine + Diphosphate + L-Glutamate <=> L-Glutamine + 5-Phospho-alpha-D-ribose 1-diphosphate + H2O (R01072, EC 2.4.2.14). Catalysed by amidophosphoribosyltransferase: purF (BV82_4015).
(2) 5-Phosphoribosylamine <=> 5'-Phosphoribosylglycinamide. ATP + 5-Phosphoribosylamine + Glycine <=> ADP + Orthophosphate + 5'-Phosphoribosylglycinamide (R04144, EC 6.3.4.13). Catalysed by phosphoribosylamine---glycine ligase: purD (BV82_2853).
(3) 5'-Phosphoribosylglycinamide <=> 5'-Phosphoribosyl-N-formylglycinamide. 10-Formyltetrahydrofolate + 5'-Phosphoribosylglycinamide <=> Tetrahydrofolate + 5'-Phosphoribosyl-N-formylglycinamide (R04325, EC 2.1.2.2). Catalysed by phosphoribosylglycinamide formyltransferase 1: purN (BV82_4295). Alternatively: Formate + ATP + 5'-Phosphoribosylglycinamide <=> ADP + Orthophosphate + 5'-Phosphoribosyl-N-formylglycinamide (R06974, EC 6.3.1.21). Catalysed by phosphoribosylglycinamide formyltransferase 2: purT (BV82_0449).
(4) 5'-Phosphoribosyl-N-formylglycinamide <=> 2-(Formamido)-N1-(5'-phosphoribosyl)acetamidine. ATP + 5'-Phosphoribosyl-N-formylglycinamide + L-Glutamine + H2O <=> ADP + Orthophosphate + 2-(Formamido)-N1-(5'-phosphoribosyl)acetamidine + L-Glutamate (R04463, EC 6.3.5.3). Catalysed by phosphoribosylformylglycinamidine synthase: purL (BV82_0417).
(5) 2-(Formamido)-N1-(5'-phosphoribosyl)acetamidine <=> Aminoimidazole ribotide. ATP + 2-(Formamido)-N1-(5'-phosphoribosyl)acetamidine <=> ADP + Orthophosphate + Aminoimidazole ribotide (R04208, EC 6.3.3.1). Catalysed by phosphoribosylformylglycinamidine cyclo-ligase: purM (BV82_4294).
(6) Aminoimidazole ribotide <=> 5-Carboxyamino-1-(5-phospho-D-ribosyl)imidazole. ATP + Aminoimidazole ribotide + HCO3- <=> ADP + Orthophosphate + 5-Carboxyamino-1-(5-phospho-D-ribosyl)imidazole (R07404, EC 6.3.4.18). Catalysed by 5-(carboxyamino)imidazole ribonucleotide synthase: BV82_2225.
(7) 5-Carboxyamino-1-(5-phospho-D-ribosyl)imidazole <=> 1-(5-Phospho-D-ribosyl)-5-amino-4-imidazolecarboxylate (R07405, EC 5.4.99.18). Catalysed by 5-(carboxyamino)imidazole ribonucleotide mutase: purE (BV82_2226).
(8) 1-(5-Phospho-D-ribosyl)-5-amino-4-imidazolecarboxylate <=> 1-(5'-Phosphoribosyl)-5-amino-4-(N-succinocarboxamide)-imidazole. ATP + 1-(5-Phospho-D-ribosyl)-5-amino-4-imidazolecarboxylate + L-Aspartate <=> ADP + Orthophosphate + 1-(5'-Phosphoribosyl)-5-amino-4-(N-succinocarboxamide)-imidazole (R04591, EC 6.3.2.6). Catalysed by phosphoribosylaminoimidazole-succinocarboxamide synthase: purC (BV82_0648).
(9) 1-(5'-Phosphoribosyl)-5-amino-4-(N-succinocarboxamide)-imidazole <=> 1-(5'-Phosphoribosyl)-5-amino-4-imidazolecarboxamide. 1-(5'-Phosphoribosyl)-5-amino-4-(N-succinocarboxamide)-imidazole <=> Fumarate + 1-(5'-Phosphoribosyl)-5-amino-4-imidazolecarboxamide (R04559, EC 4.3.2.2). Catalysed by adenylosuccinate lyase: purB (BV82_1241).
(10) 1-(5'-Phosphoribosyl)-5-amino-4-imidazolecarboxamide <=> 1-(5'-Phosphoribosyl)-5-formamido-4-imidazolecarboxamide. 10-Formyltetrahydrofolate + 1-(5'-Phosphoribosyl)-5-amino-4-imidazolecarboxamide <=> Tetrahydrofolate + 1-(5'-Phosphoribosyl)-5-formamido-4-imidazolecarboxamide (R04560, EC 2.1.2.3). Catalysed by phosphoribosylaminoimidazolecarboxamide formyltransferase / IMP cyclohydrolase: purH (BV82_2854).
(11) 1-(5'-Phosphoribosyl)-5-formamido-4-imidazolecarboxamide <=> IMP. IMP + H2O <=> 1-(5'-Phosphoribosyl)-5-formamido-4-imidazolecarboxamide (R01127, EC 3.5.4.10). Catalysed by phosphoribosylaminoimidazolecarboxamide formyltransferase / IMP cyclohydrolase: purH.
